AGORA2 Escherichia coli KTE85: Unassigned
Organism: Escherichia coli KTE85
5 reactions and 6 genes.

reaction | equation | compartment | EC | gene rule | PMID
Propanoate:CoA ligase (AMP-forming) irreversible | ATP + H+ + Propionate => Propinol adenylate + Diphosphate | cytosol | - | WGO_RS01565 or WP_000078222.1 | -
Propinol Adenylate:Coa Ligase (AMP-Forming) Ec:6.2.1.17 Ec:6.2.1.1 | Propinol adenylate + CoA <=> AMP + H+ + Propanoyl-CoA | cytosol | 6.2.1.17 | WP_000078222.1 or WGO_RS01565 | -
ATP:(R)-Glycerate 3-Phosphotransferase Ec:2.7.1.31 | ATP + D-glycerate => 3-Phospho-D-glycerate + ADP + H+ | cytosol | 2.7.1.31 | WGO_RS11030 or WGO_RS15665 or WP_001296097.1 | -
Isocitrate:NADP+ Oxidoreductase (Decarboxylating) Ec:1.1.1.42 | Isocitrate + NADP+ <=> oxalatosuccinate(3-) + H+ + NADPH | cytosol | 1.1.1.42 | WGO_RS18545 | -
Oxalosuccinate:NADP+ Oxidoreductase (Decarboxylating) Ec:1.1.1.42 | oxalatosuccinate(3-) + H+ => 2-Oxoglutarate + CO2 | cytosol | 1.1.1.42 | WGO_RS18545 | -